One carbon pool by folate in Gardnerella vaginalis
Subsystem of 2702.94 (emmamglass/bacterialvaginosis_interactions), a genome-scale metabolic model of Gardnerella vaginalis. It holds 14 reactions and 10 genes.
The model file names no subsystems; reactions are grouped by the subsystem or pathway that their identifiers have in BiGG, VMH, KEGG or MetaCyc, so a group may be only a fragment of its pathway.
The model names genes by KEGG entries, such as stk:STP_1713. These are probably homologs, not this organism's own genes.

- 5-Formyltetrahydrofolate + ATP -> ADP + Phosphate + 5-10-Methenyltetrahydrofolate in the cytosol. 5-Formyltetrahydrofolate Cyclo-Ligase (EC 6.3.3.2), encoded by stk:STP_1713 or lpil:LIP_0154.
- 10-Formyltetrahydrofolate + H+ <-> 5-10-Methenyltetrahydrofolate + H2O in the cytosol. Methenyltetrahydrofolate Cyclohydrolase (EC 3.5.4.9), encoded by blj:BLD_0746.
- NADPH + 5-10-Methenyltetrahydrofolate <-> 5-10-Methylenetetrahydrofolate + NADP in the cytosol. Methylenetetrahydrofolate Dehydrogenase (Nadp+) (EC 1.5.1.5), encoded by blj:BLD_0746.
- NADH + H+ + 5-10-Methylenetetrahydrofolate <-> 5-Methyltetrahydrofolate + NAD in the cytosol. 5-Methyltetrahydrofolate:Nad+ Oxidoreductase (EC 1.5.1.20), encoded by btp:D805_1096.
- NADPH + H+ + 5-10-Methylenetetrahydrofolate <-> NADP + 5-Methyltetrahydrofolate in the cytosol. 5,10-methylenetetrahydrofolate reductase (FADH)-(NADP) (EC 1.5.1.20), encoded by btp:D805_1096.
- Tetrahydrofolate + N-Formyl-GAR + 2 H+ <-> GAR + H2O + 5-10-Methenyltetrahydrofolate in the cytosol. N2-Formyl-N1-(5-phospho-D-ribosyl)glycinamide formyltransferase (EC 2.1.2.2), encoded by bbf:BBB_1281.
- Folate + 2 NADPH + 2 H+ <-> 2 NADP + Tetrahydrofolate in the cytosol. 5,6,7,8-Tetrahydrofolate:Nadp+ Oxidoreductase (EC 1.5.1.3), encoded by bbrj:B7017_1757.
- NADP + Tetrahydrofolate <-> NADPH + H+ + Dihydrofolate in the cytosol. 5,6,7,8-tetrahydrofolate:NADP+ oxidoreductase (EC 1.5.1.3), encoded by bbrj:B7017_1757.
- NAD + Dihydrofolate <-> NADH + H+ + Folate in the cytosol. Dihydrofolate:NAD+ oxidoreductase (EC 1.5.1.3), encoded by bbrj:B7017_1757.
- 2 NAD + Tetrahydrofolate <-> 2 NADH + 2 H+ + Folate in the cytosol. 5,6,7,8-Tetrahydrofolate:NAD+ oxidoreductase (EC 1.5.1.3), encoded by bbrj:B7017_1757.
- NADP + Dihydrofolate <-> NADPH + H+ + Folate in the cytosol. Dihydrofolate:NADP+ oxidoreductase (EC 1.5.1.3), encoded by bbrj:B7017_1757.
- NADH + H+ + Dihydrofolate <-> NAD + Tetrahydrofolate in the cytosol. 5,6,7,8-Tetrahydrofolate:NAD+ oxidoreductase (EC 1.5.1.3), encoded by bbrj:B7017_1757.
- ATP + Formate + Tetrahydrofolate <-> ADP + Phosphate + 10-Formyltetrahydrofolate in the cytosol. Formate--Tetrahydrofolate Ligase (EC 6.3.4.3), encoded by pdo:PSDT_0129.
- L-Methionyl-tRNA + 10-Formyltetrahydrofolate <-> N-Formylmethionyl-tRNA + H+ + Tetrahydrofolate in the cytosol. 10-Formyltetrahydrofolate:L-methionyl-tRNA N-formyltransferase (EC 2.1.2.9), encoded by tmr:Tmar_0918 or pdo:PSDT_1295 or thep:DYI95_004580.